One subsystem of AGORA2 Salmonella enterica subsp houtenae serovar 16 z4 z32 str RKS3027, a genome-scale metabolic model of Salmonella enterica subsp houtenae serovar 16 z4 z32 str RKS3027, version 2.01: 9 reactions and 8 genes.

1. Ferrochelatase, Cytosol
   Fe2+ + Protoporphyrin → 2 H+ + Protoheme  (cytosol)
   Genes: D088_RS1000000974365
   MetaNetX MNXR70157

2. Heme O synthase, EC 2.5.1.-
   Farnesyl diphosphate + H2O + Protoheme → Heme O + Diphosphate  (cytosol)
   Genes: D088_RS1000000973975
   MetaNetX MNXR83103

3. glutamate-1-semialdehyde aminotransferase, EC 5.4.3.8
   L-Glutamate 1-semialdehyde ⇌ 5-Amino-4-oxopentanoate  (cytosol)
   Genes: D088_RS1000000973240
   MetaNetX MNXR2422

4. Porphobilinogen Synthase, EC 4.2.1.24
   2 5-Amino-4-oxopentanoate → 2 H2O + H+ + Porphobilinogen  (cytosol)
   Genes: D088_RS1000000973690
   Rhea 24067; KEGG R00036; MetaNetX MNXR103095

5. Hydroxymethylbilane Synthase, EC 2.5.1.61, 4.3.1.8
   H2O + 4 Porphobilinogen → Hydroxymethylbilane + 4 Ammonium  (cytosol)
   Genes: D088_RS1000000989005
   Rhea 13188; KEGG R00084; MetaNetX MNXR100658

6. Uroporphyrinogen-Iii Synthase, EC 4.2.1.75
   Hydroxymethylbilane → H2O + Uroporphyrinogen III  (cytosol)
   Genes: D088_RS1000000989010
   KEGG R03165; MetaNetX MNXR105139

7. Uroporphyrinogen Decarboxylase (Uroporphyrinogen Iii), EC 4.1.1.37
   4 H+ + Uroporphyrinogen III → 4 CO2 + Coproporphyrinogen III  (cytosol)
   Genes: D088_RS1000000989790
   KEGG R03197; MetaNetX MNXR105140

8. Coproporphyrinogen Oxidase (O2 Required), EC 1.3.3.3
   Coproporphyrinogen III + 2 H+ + O2 → 2 CO2 + 2 H2O + Protoporphyrinogen IX  (cytosol)
   Genes: D088_RS1000000982755
   Rhea 18260; KEGG R03220; MetaNetX MNXR96880

9. uroporphyrinogen decarboxylase (uroporphyrinogen I), EC 4.1.1.37
   UroporphyrinogenI + 4 H+ → 4 CO2 + Coproporphyrinogen I  (cytosol)
   Genes: D088_RS1000000989790
   MetaNetX MNXR5289

Subsystem: Heme synthesis